A KEGG organism pathway
Organism: Anatilimnocola aggregata (Prokaryotes > Bacteria > Planctomycetota > Anatilimnocola)
The steps and any description are KEGG's general ones. This genome's genes are matched to them by orthology.

Reaction sequence 1
(1) Pyruvate => (S)-2-Acetolactate. (S)-2-Acetolactate + CO2 <=> 2 Pyruvate (R00226, EC 2.2.1.6). Catalysed by acetolactate synthase I/II/III large subunit: ilvB_2 (ETAA8_18860); acetolactate synthase I/III small subunit: ilvH (ETAA8_28930).
(2) (S)-2-Acetolactate <=> 3-Hydroxy-3-methyl-2-oxobutanoic acid (R05071, EC 1.1.1.86). Catalysed by ketol-acid reductoisomerase: ilvC (ETAA8_28920).
(3) 3-Hydroxy-3-methyl-2-oxobutanoic acid => (R)-2,3-Dihydroxy-3-methylbutanoate. (R)-2,3-Dihydroxy-3-methylbutanoate + NADP+ <=> 3-Hydroxy-3-methyl-2-oxobutanoic acid + NADPH + H+ (R04440, EC 1.1.1.86). Catalysed by ketol-acid reductoisomerase: ilvC.
* Alternative to steps 2-3: (S)-2-Acetolactate => (R)-2,3-Dihydroxy-3-methylbutanoate. (R)-2,3-Dihydroxy-3-methylbutanoate + NADP+ <=> (S)-2-Acetolactate + NADPH + H+ (R04439, EC 1.1.1.86). Catalysed by ketol-acid reductoisomerase: ilvC.
(4) (R)-2,3-Dihydroxy-3-methylbutanoate => 3-Methyl-2-oxobutanoic acid. (R)-2,3-Dihydroxy-3-methylbutanoate <=> 3-Methyl-2-oxobutanoic acid + H2O (R04441, EC 4.2.1.9). Catalysed by dihydroxy-acid dehydratase: ilvD_2 (ETAA8_66900).
(5) 3-Methyl-2-oxobutanoic acid <=> L-Valine. L-Valine + 2-Oxoglutarate <=> 3-Methyl-2-oxobutanoic acid + L-Glutamate (R01214, EC 2.6.1.42). Catalysed by branched-chain amino acid aminotransferase: ilvE (ETAA8_30110).
(6) New starting compound: 2-Oxobutanoate => (S)-2-Aceto-2-hydroxybutanoate. Pyruvate + 2-Oxobutanoate <=> (S)-2-Aceto-2-hydroxybutanoate + CO2 (R08648, EC 2.2.1.6). Catalysed by acetolactate synthase I/II/III large subunit: ilvB_2; acetolactate synthase I/III small subunit: ilvH.
(7) (S)-2-Aceto-2-hydroxybutanoate <=> (R)-3-Hydroxy-3-methyl-2-oxopentanoate (R05069, EC 1.1.1.86). Catalysed by ketol-acid reductoisomerase: ilvC.
(8) (R)-3-Hydroxy-3-methyl-2-oxopentanoate => (R)-2,3-Dihydroxy-3-methylpentanoate. (R)-2,3-Dihydroxy-3-methylpentanoate + NADP+ <=> (R)-3-Hydroxy-3-methyl-2-oxopentanoate + NADPH + H+ (R05068, EC 1.1.1.86). Catalysed by ketol-acid reductoisomerase: ilvC.
(9) (R)-2,3-Dihydroxy-3-methylpentanoate => (S)-3-Methyl-2-oxopentanoic acid. (R)-2,3-Dihydroxy-3-methylpentanoate <=> (S)-3-Methyl-2-oxopentanoic acid + H2O (R05070, EC 4.2.1.9). Catalysed by dihydroxy-acid dehydratase: ilvD_2.
(10) (S)-3-Methyl-2-oxopentanoic acid <=> L-Isoleucine. L-Isoleucine + 2-Oxoglutarate <=> (S)-3-Methyl-2-oxopentanoic acid + L-Glutamate (R02199, EC 2.6.1.42). Catalysed by branched-chain amino acid aminotransferase: ilvE.

Reaction sequence 2
(1) Oxaloacetate + Acetyl-CoA => Citrate. Citrate + CoA <=> Acetyl-CoA + H2O + Oxaloacetate (R00351, EC 2.3.3.1, 2.3.3.5). Catalysed by citrate synthase: gltA2 (ETAA8_69770); 2-methylcitrate synthase: citZ (ETAA8_54250).
(2) Citrate => Isocitrate. Citrate <=> cis-Aconitate + H2O (R01325, EC 4.2.1.3). Catalysed by aconitate hydratase: acn (ETAA8_30400). Then: Isocitrate <=> cis-Aconitate + H2O (R01900, EC 4.2.1.3). Catalysed by aconitate hydratase: acn. Alternatively: Citrate <=> Isocitrate (R01324, EC 4.2.1.3). Catalysed by aconitate hydratase: acn.
(3) Isocitrate => 2-Oxoglutarate. Isocitrate + NADP+ <=> Oxalosuccinate + NADPH + H+ (R01899, EC 1.1.1.42). Catalysed by isocitrate dehydrogenase: icd (ETAA8_70210). Then: Oxalosuccinate <=> 2-Oxoglutarate + CO2 (R00268, EC 1.1.1.42). Catalysed by isocitrate dehydrogenase: icd. Alternatively: Isocitrate + NADP+ <=> 2-Oxoglutarate + CO2 + NADPH + H+ (R00267, EC 1.1.1.42). Catalysed by isocitrate dehydrogenase: icd.

Reaction sequence 3
(1) L-Glutamate => N-Acetyl-L-glutamate. Acetyl-CoA + L-Glutamate <=> CoA + N-Acetyl-L-glutamate (R00259, EC 2.3.1.1). Catalysed by glutamate N-acetyltransferase / amino-acid N-acetyltransferase: argJ (ETAA8_08450); N-acetylglutamate synthase: ypeA (ETAA8_21100).
(2) N-Acetyl-L-glutamate => N-Acetyl-L-glutamate 5-phosphate. ATP + N-Acetyl-L-glutamate <=> ADP + N-Acetyl-L-glutamate 5-phosphate (R02649, EC 2.7.2.8). Catalysed by acetylglutamate kinase: argB (ETAA8_32840).
(3) N-Acetyl-L-glutamate 5-phosphate => N-Acetyl-L-glutamate 5-semialdehyde. N-Acetyl-L-glutamate 5-semialdehyde + Orthophosphate + NADP+ <=> N-Acetyl-L-glutamate 5-phosphate + NADPH + H+ (R03443, EC 1.2.1.38). Catalysed by N-acetyl-gamma-glutamyl-phosphate reductase: argC (ETAA8_08440).
(4) N-Acetyl-L-glutamate 5-semialdehyde => N-Acetylornithine. N-Acetylornithine + 2-Oxoglutarate <=> N-Acetyl-L-glutamate 5-semialdehyde + L-Glutamate (R02283, EC 2.6.1.11). Catalysed by acetylornithine/N-succinyldiaminopimelate aminotransferase: argD (ETAA8_32850).
(5) N-Acetylornithine => L-Ornithine. N-Acetylornithine + L-Glutamate <=> L-Ornithine + N-Acetyl-L-glutamate (R02282, EC 2.3.1.35). Catalysed by glutamate N-acetyltransferase / amino-acid N-acetyltransferase: argJ.

Reaction sequence 4
(1) 3-Methyl-2-oxobutanoic acid + Acetyl-CoA => alpha-Isopropylmalate. alpha-Isopropylmalate + CoA <=> Acetyl-CoA + 3-Methyl-2-oxobutanoic acid + H2O (R01213, EC 2.3.3.13). Catalysed by 2-isopropylmalate synthase: leuA_1 (ETAA8_15000), leuA_2 (ETAA8_61300).
(2) alpha-Isopropylmalate => (2R,3S)-3-Isopropylmalate. alpha-Isopropylmalate <=> 2-Isopropylmaleate + H2O (R03968, EC 4.2.1.33). Catalysed by 3-isopropylmalate/(R)-2-methylmalate dehydratase large subunit: leuC (ETAA8_51930); 3-isopropylmalate/(R)-2-methylmalate dehydratase small subunit: leuD1 (ETAA8_51920). Then: (2R,3S)-3-Isopropylmalate <=> 2-Isopropylmaleate + H2O (R04001, EC 4.2.1.33). Catalysed by 3-isopropylmalate/(R)-2-methylmalate dehydratase large subunit: leuC; 3-isopropylmalate/(R)-2-methylmalate dehydratase small subunit: leuD1.
(3) (2R,3S)-3-Isopropylmalate => 4-Methyl-2-oxopentanoate. (2R,3S)-3-Isopropylmalate + NAD+ <=> (2S)-2-Isopropyl-3-oxosuccinate + NADH + H+ (R04426, EC 1.1.1.85). Catalysed by 3-isopropylmalate dehydrogenase: leuB (ETAA8_05730). Then: 4-Methyl-2-oxopentanoate + CO2 <=> (2S)-2-Isopropyl-3-oxosuccinate (R01652). Non-enzymatic.

Reaction sequence 5 (genes listed for only part of it)
(1) Pyruvate => (R)-2-Methylmalate. Reaction R07399. No gene is listed for this step.
(2) (R)-2-Methylmalate => 2-Methylmaleate. (R)-2-Methylmalate <=> 2-Methylmaleate + H2O (R03896, EC 4.2.1.35). Catalysed by 3-isopropylmalate/(R)-2-methylmalate dehydratase large subunit: leuC; 3-isopropylmalate/(R)-2-methylmalate dehydratase small subunit: leuD1.
(3) 2-Methylmaleate => D-erythro-3-Methylmalate. 2-Methylmaleate + H2O <=> D-erythro-3-Methylmalate (R03898, EC 4.2.1.35). Catalysed by 3-isopropylmalate/(R)-2-methylmalate dehydratase large subunit: leuC; 3-isopropylmalate/(R)-2-methylmalate dehydratase small subunit: leuD1.
(4) D-erythro-3-Methylmalate => 2-Oxobutanoate. 2-Oxobutanoate + CO2 + NADH + H+ <=> D-erythro-3-Methylmalate + NAD+ (R00994, EC 1.1.1.85). Catalysed by 3-isopropylmalate dehydrogenase: leuB.

Further reactions
* L-Aspartate => 4-Phospho-L-aspartate. ATP + L-Aspartate <=> ADP + 4-Phospho-L-aspartate (R00480, EC 2.7.2.4). Catalysed by aspartate kinase: lysC (ETAA8_64850).
* 4-Phospho-L-aspartate => L-Aspartate 4-semialdehyde. L-Aspartate 4-semialdehyde + Orthophosphate + NADP+ <=> 4-Phospho-L-aspartate + NADPH + H+ (R02291, EC 1.2.1.11). Catalysed by aspartate-semialdehyde dehydrogenase: asd (ETAA8_25880).
* Links 2-Oxoglutarate + L-Phenylalanine and L-Glutamate + Phenylpyruvate. L-Phenylalanine + 2-Oxoglutarate <=> Phenylpyruvate + L-Glutamate (R00694, EC 2.6.1.1). Catalysed by aspartate aminotransferase: ETAA8_25380; aspartate aminotransferase: aspC (ETAA8_10440).
* Links 2-Oxoglutarate + L-Tyrosine and L-Glutamate + 3-(4-Hydroxyphenyl)pyruvate. L-Tyrosine + 2-Oxoglutarate <=> 3-(4-Hydroxyphenyl)pyruvate + L-Glutamate (R00734, EC 2.6.1.1). Catalysed by aspartate aminotransferase: ETAA8_25380; aspartate aminotransferase: aspC.
* 2-Oxoglutarate => Succinyl-CoA. 2 Reduced ferredoxin + Succinyl-CoA + CO2 + 2 H+ <=> 2 Oxidized ferredoxin + 2-Oxoglutarate + CoA (R01197, EC 1.2.7.11, 1.2.7.3). Catalysed by 2-oxoglutarate/2-oxoacid ferredoxin oxidoreductase subunit alpha: korA (ETAA8_60380); 2-oxoglutarate/2-oxoacid ferredoxin oxidoreductase subunit beta: korB (ETAA8_60390).
* 2-Oxoglutarate => Succinyl-CoA. 2-Oxoglutarate + CoA + NAD+ <=> Succinyl-CoA + CO2 + NADH + H+ (R08549, EC 1.2.1.105). Catalysed by dihydrolipoyl dehydrogenase: lpdA (ETAA8_61470).
* 2-Oxoadipate => Glutaryl-CoA. 2-Oxoadipate + CoA + NAD+ <=> Glutaryl-CoA + CO2 + NADH + H+ (R01933, EC 1.2.1.-). Catalysed by dihydrolipoyl dehydrogenase: lpdA.
* Pyruvate => Acetyl-CoA. Pyruvate + CoA + NAD+ <=> Acetyl-CoA + CO2 + NADH + H+ (R00209, EC 1.2.1.104). Catalysed by pyruvate dehydrogenase E1 component: aceE (ETAA8_26190); dihydrolipoyl dehydrogenase: lpdA; pyruvate dehydrogenase E2 component (dihydrolipoyllysine-residue acetyltransferase): pdhC_1 (ETAA8_00610), pdhC_2 (ETAA8_26180).
* Pyruvate => Acetyl-CoA. 2 Reduced ferredoxin + Acetyl-CoA + CO2 + 2 H+ <=> 2 Oxidized ferredoxin + Pyruvate + CoA (R01196, EC 1.2.7.11). Catalysed by 2-oxoglutarate/2-oxoacid ferredoxin oxidoreductase subunit alpha: korA; 2-oxoglutarate/2-oxoacid ferredoxin oxidoreductase subunit beta: korB.
* (S)-2-Acetolactate => (R)-Acetoin. (S)-2-Acetolactate <=> (R)-Acetoin + CO2 (R02948, EC 4.1.1.5). Catalysed by acetolactate decarboxylase: aldB (ETAA8_33930).
* 3-Methyl-2-oxobutanoic acid => 2-Methylpropanoyl-CoA. 3-Methyl-2-oxobutanoic acid + CoA + NAD+ <=> 2-Methylpropanoyl-CoA + CO2 + NADH + H+ (R01210, EC 1.2.1.25). Catalysed by dihydrolipoyl dehydrogenase: lpdA; 2-oxoisovalerate dehydrogenase E1 component: acoA (ETAA8_00600).
* 2-Oxobutanoate <=> (S)-2-Aminobutanoate. (S)-2-Aminobutanoate + 2-Oxoglutarate <=> 2-Oxobutanoate + L-Glutamate (R10991, EC 2.6.1.42). Catalysed by branched-chain amino acid aminotransferase: ilvE.
* 2-Oxobutanoate <=> (S)-2-Aminobutanoate. L-Alanine + 2-Oxobutanoate <=> Pyruvate + (S)-2-Aminobutanoate (R10992, EC 2.6.1.44). Catalysed by alanine-glyoxylate transaminase / (R)-3-amino-2-methylpropionate-pyruvate transaminase: tpa (ETAA8_48580).
* (S)-3-Methyl-2-oxopentanoic acid => (S)-2-Methylbutanoyl-CoA. (S)-3-Methyl-2-oxopentanoic acid + CoA + NAD+ <=> (S)-2-Methylbutanoyl-CoA + CO2 + NADH + H+ (R03171, EC 1.2.1.25). Catalysed by dihydrolipoyl dehydrogenase: lpdA; 2-oxoisovalerate dehydrogenase E1 component: acoA.
* Oxaloacetate <=> L-Aspartate. L-Aspartate + 2-Oxoglutarate <=> Oxaloacetate + L-Glutamate (R00355, EC 2.6.1.1). Catalysed by aspartate aminotransferase: ETAA8_25380; aspartate aminotransferase: aspC.
* alpha-Isopropylmalate => (2R,3S)-3-Isopropylmalate. (2R,3S)-3-Isopropylmalate <=> alpha-Isopropylmalate (R10170, EC 4.2.1.33). Catalysed by 3-isopropylmalate/(R)-2-methylmalate dehydratase large subunit: leuC; 3-isopropylmalate/(R)-2-methylmalate dehydratase small subunit: leuD1.
* (2R,3S)-3-Isopropylmalate => 4-Methyl-2-oxopentanoate. (2R,3S)-3-Isopropylmalate + NAD+ <=> 4-Methyl-2-oxopentanoate + CO2 + NADH + H+ (R10052, EC 1.1.1.85). Catalysed by 3-isopropylmalate dehydrogenase: leuB.
* 4-Methyl-2-oxopentanoate <=> L-Leucine. L-Leucine + 2-Oxoglutarate <=> 4-Methyl-2-oxopentanoate + L-Glutamate (R01090, EC 2.6.1.42). Catalysed by branched-chain amino acid aminotransferase: ilvE.
* 4-Methyl-2-oxopentanoate => 3-Methylbutanoyl-CoA. 4-Methyl-2-oxopentanoate + CoA + NAD+ <=> 3-Methylbutanoyl-CoA + CO2 + NADH + H+ (R01651, EC 1.2.1.25). Catalysed by dihydrolipoyl dehydrogenase: lpdA; 2-oxoisovalerate dehydrogenase E1 component: acoA.
* L-Alanine <=> Pyruvate. L-Alanine + Glyoxylate <=> Pyruvate + Glycine (R00369, EC 2.6.1.44). Catalysed by alanine-glyoxylate transaminase / (R)-3-amino-2-methylpropionate-pyruvate transaminase: tpa; alanine-glyoxylate transaminase / serine-glyoxylate transaminase / serine-pyruvate transaminase: pucG (ETAA8_59590).
* 2-(2'-Methylthio)ethylmalic acid <=> 3-(2'-Methylthio)ethylmalic acid (R08620, EC 4.2.1.170). Catalysed by 3-isopropylmalate/(R)-2-methylmalate dehydratase large subunit: leuC.
* Links 2-Oxo-5-methylthiopentanoic acid and Homomethionine. 2-Oxo-5-methylthiopentanoic acid + L-Amino acid <=> Homomethionine + 2-Oxo acid (R08622, EC 2.6.1.-). Catalysed by branched-chain amino acid aminotransferase: ilvE.
* 2-(3'-Methylthio)propylmalic acid <=> 3-(3'-Methylthio)propylmalic acid (R08624, EC 4.2.1.170). Catalysed by 3-isopropylmalate/(R)-2-methylmalate dehydratase large subunit: leuC.
* Links 2-Oxo-6-methylthiohexanoic acid and Dihomomethionine. 2-Oxo-6-methylthiohexanoic acid + L-Amino acid <=> Dihomomethionine + 2-Oxo acid (R08626, EC 2.6.1.-). Catalysed by branched-chain amino acid aminotransferase: ilvE.
* 2-(4'-Methylthio)butylmalic acid <=> 3-(4'-Methylthio)butylmalic acid (R08628, EC 4.2.1.170). Catalysed by 3-isopropylmalate/(R)-2-methylmalate dehydratase large subunit: leuC.
* 2-(5'-Methylthio)pentylmalic acid <=> 3-(5'-Methylthio)pentylmalic acid (R08634, EC 4.2.1.170). Catalysed by 3-isopropylmalate/(R)-2-methylmalate dehydratase large subunit: leuC.
* 2-(6'-Methylthio)hexylmalic acid <=> 3-(6'-Methylthio)hexylmalic acid (R08641, EC 4.2.1.170). Catalysed by 3-isopropylmalate/(R)-2-methylmalate dehydratase large subunit: leuC.
* 2-(7'-Methylthio)heptylmalic acid <=> 3-(7'-Methylthio)heptylmalic acid (R08645, EC 4.2.1.170). Catalysed by 3-isopropylmalate/(R)-2-methylmalate dehydratase large subunit: leuC.

The pathway described above: 2-Oxocarboxylic acid metabolism - Anatilimnocola aggregata
KEGG pathway aagg01210
Class: Pathway map

2-Oxocarboxylic acids, also called 2-oxo acids and alpha-keto acids, are the most elementary set of metabolites that includes pyruvate (2-oxopropanoate), 2-oxobutanoate, oxaloacetate (2-oxosuccinate) and 2-oxoglutarate. This diagram illustrates the architecture of chain extension and modification reaction modules for 2-oxocarboxylic acids. The chain extension module RM001 is a tricarboxylic pathway where acetyl-CoA derived carbon is used to extend the chain length by one. The chain modification modules RM002 (including RM032) and RM033, together with a reductive amination step (RC00006 or RC00036), generate basic and branched-chain amino acids, respectively. The modification module RM030 is used in the biosynthesis of glucosinolates, a class of plant secondary metabolites, for conversion to oxime followed by addition of thio-glucose moiety. Furthermore, the chain extension from 2-oxoadipate to 2-oxosuberate is followed by coenzyme B biosynthesis in methonogenic archaea.

Modules complete in this genome
* Valine/isoleucine biosynthesis, pyruvate => valine / 2-oxobutanoate => isoleucine (M00019)
* Ornithine biosynthesis, glutamate => ornithine (M00028)
* Citrate cycle, first carbon oxidation, oxaloacetate => 2-oxoglutarate (M00010)
* Citrate cycle, second carbon oxidation, 2-oxoglutarate => oxaloacetate (M00011)
* Leucine biosynthesis, 2-oxoisovalerate => 2-oxoisocaproate (M00432)
* Pyruvate oxidation, pyruvate => acetyl-CoA (M00307)

Related pathways
* Citrate cycle (TCA cycle); Arginine biosynthesis; Alanine, aspartate and glutamate metabolism; Glycine, serine and threonine metabolism; Cysteine and methionine metabolism; Valine, leucine and isoleucine biosynthesis; Lysine biosynthesis; Lysine degradation; Pyruvate metabolism; Propanoate metabolism; Methane metabolism
